Selenocompound metabolism in Salmonella typhimurium (strain SL1344)
Subsystem of Path2Models BMID000000140711, a genome-scale metabolic model of Salmonella typhimurium (strain SL1344). It holds 14 reactions and 23 genes.
The model assigns no subsystems; reactions are grouped by the KEGG pathway of their KEGG reaction, so a group may be only a fragment of its pathway. Arrows are two-way because the pipeline did not curate directions.

1. Hydrogen selenide:NADP+ oxidoreductase, EC 1.8.1.2, 1.8.1.9
   2 H(+) + 3 H2O + 3 NADP(+) + hydrogen selenide <=> 5 H(+) + selenous acid + 3 NADPH  (intracellular)
   Genes: SL1344_0896

2. selenite:reduced acceptor oxidoreductase, EC 1.97.1.9
   selenic acid + AH2 <=> selenous acid + H2O + an oxidized electron acceptor  (intracellular)
   Genes: SL1344_1428 or SL1344_1429

3. R09367
   H(+) + selenous acid + 4 glutathione <=> glutathione disulfide(2-) + 3 H2O + selenodiglutathione(2-)  (intracellular)

4. L-selenocysteine selenide-lyase (L-alanine-forming), EC 4.4.1.16
   H(+) + L-alanine zwitterion + an oxidized electron acceptor + hydrogen selenide <=> AH2 + L-selenocysteine zwitterion  (intracellular)
   Genes: SL1344_1307 or MetaCyc_GH9O_1953_MONOMER

5. O-phosphorylhomoserine:selenocysteine Se-(3-amino-3-carboxypropyl)transferase, EC 2.5.1.-, 2.5.1.48
   H(+) + O-phosphonato-L-homoserine(2-) + L-selenocysteine zwitterion <=> H(+) + L-selenocystathionine + phosphate  (intracellular)
   Genes: SL1344_4049

6. O4-succinyl-L-homoserine:L-selenocysteine Se-(3-amino-3-carboxypropyl)transferase, EC 2.5.1.48
   H(+) + L-selenocystathionine + succinate(2-) <=> L-selenocysteine zwitterion + O-succinyl-L-homoserinate(1-)  (intracellular)
   Genes: SL1344_4049

7. Selenocystathionine L-homocysteine-lyase (deaminating), EC 4.4.1.8
   2 H(+) + NH4(+) + pyruvate + selenohomocysteine <=> 2 H(+) + L-selenocystathionine + H2O  (intracellular)
   Genes: SL1344_1487 or SL1344_3135 or MetaCyc_GH9O_3935_MONOMER

8. ATP:selenide, water phosphotransferase, EC 2.7.9.3
   H2O + ATP + hydrogen selenide <=> H(+) + selenophosphate + AMP + phosphate  (intracellular)
   Genes: SL1344_1232 or MetaCyc_GH9O_2043_MONOMER

9. selenophosphate:L-seryl-tRNASec selenium transferase, EC 2.9.1.1
   H(+) + phosphate + L-selenocysteinyl-tRNA(Sec) <=> selenophosphate + L-seryl-tRNA(Sec)  (intracellular)
   Genes: SL1344_3648 or SL1344_3733 or SL1344_4376 or MetaCyc_GH9O_4565_MONOMER

10. ATP:selenate adenylyltransferase, EC 2.7.7.4
   2 H(+) + selenic acid + ATP <=> 2 H(+) + diphosphate(3-) + adenosine 5'-phosphoselenate  (intracellular)
   Genes: SL1344_2913 or SL1344_2914 or MetaCyc_GH9O_3640_MONOMER or MetaCyc_GH9O_3641_MONOMER

11. Selenomethionine:tRNAMet ligase (AMP-forming), EC 6.1.1.10
   diphosphate(3-) + AMP + Sem-tRNA(Met) <=> L-selenomethionine + ATP + tRNA(Met)  (intracellular)
   Genes: SL1344_2132

12. 5-methyltetrahydropteroyltri-L-glutamate:L-selenohomocysteine Se-methyltransferase, EC 2.1.1.13, 2.1.1.14
   5 H(+) + L-selenomethionine + tetrahydropteroyltri-L-glutamate(4-) <=> 5 H(+) + selenohomocysteine + 5-methyltetrahydropteroyltri-L-glutamate(4-)  (intracellular)
   Genes: SL1344_3919 or SL1344_4123 or MetaCyc_GH9O_4909_MONOMER

13. Se-methyl-L-selenocysteine methaneselenol-lyase (deaminating; pyruvate-forming), EC 4.4.1.16
   H2O + Se-methyl-L-selenocysteine zwitterion <=> NH4(+) + pyruvate + methylselenol  (intracellular)
   Genes: SL1344_1307

14. methaneselenol:NADP+ oxidoreductase, EC 1.8.1.9
   2 H2O + 2 NADP(+) + methylselenol <=> 2 H(+) + Methylselenic acid + 2 NADPH  (intracellular)
   Genes: SL1344_0896

Genes: SL1344_0896, SL1344_1232, MetaCyc_GH9O_2043_MONOMER, SL1344_2132, SL1344_1428, SL1344_1429, SL1344_4049, SL1344_1307, MetaCyc_GH9O_1953_MONOMER, SL1344_2913, SL1344_2914, MetaCyc_GH9O_3640_MONOMER, MetaCyc_GH9O_3641_MONOMER, SL1344_3648, SL1344_3733, SL1344_4376, MetaCyc_GH9O_4565_MONOMER, SL1344_1487, SL1344_3135, MetaCyc_GH9O_3935_MONOMER, SL1344_3919, SL1344_4123, MetaCyc_GH9O_4909_MONOMER